EMBL GEMs Lactobacillus frumenti DSM 13145: Aromatic Compound degradation
Organism: Lactobacillus frumenti DSM 13145
4 reactions and 1 gene.
The model file names no subsystems; reactions are grouped by the subsystem or pathway that their identifiers have in BiGG, VMH, KEGG or MetaCyc, so a group may be only a fragment of its pathway.

1. Benzoylsuccinyl-CoA thiolase
   CoA + 4 H+ + O-Succinylbenzoyl-CoA <=> Succinyl-CoA + Benzoyl-CoA  (cytosol)

2. Benzyl alcohol dehydrogenase, EC 1.1.1.90
   NAD+ + Benzyl alcohol <=> H+ + NADH + Benzaldehyde  (cytosol)
   Genes: WP_057749944.1

3. Benzaldehyde dehydrogenase, EC 1.2.1.29
   H2O + NAD+ + Benzaldehyde => 2 H+ + NADH + Benzoate  (cytosol)

4. Benzoate CoA ligase, EC 6.2.1.25
   ATP + CoA + 4 H+ + Benzoate => AMP + Diphosphate + Benzoyl-CoA  (cytosol)